One subsystem of genome-scale metabolic model for Pseudomonas aeruginosa PAO1 (medeirosfilho1/Integration-paeruginosa), a genome-scale metabolic model of Pseudomonas aeruginosa PAO1: 25 reactions and 57 genes.

1. Acetyl phosphate phosphohydrolase, EC 3.6.1.7
   H2O + Acetylphosphate => Phosphate + Acetate + 2 H+  (cytosol)
   Genes: PA0954
   Note: PROTEIN_ASSOCIATION: PA0954
PROTEIN_CLASS: 3.6.1.7
SOURCE: Opt208964
DGR: -1.46
DGR_ERROR: 0.9
KEGG: R00317
METACYC: null
BIGG: ACYP_2
IMO1056: null
KEGG_PATHWAY: Pyruvate metabolism
METACYC_PATHWAY: null
MODELSEED_PATHWAY: Scenario:Pyruvate metabolism II/ acetyl-CoA, acetogenesis from pyruvate/Acetate to AcetylCoA;Scenario:Pyruvate metabolism II/ acetyl-CoA, acetogenesis from pyruvate/Pyruvate to AcetylCoA;Scenario:Pyruvate metabolism II/ acetyl-CoA, acetogenesis from pyruvate/Acetaldehyde to AcetylCoA
REFERENCES: null

2. Acetate:CoA ligase (AMP-forming), EC 6.2.1.1
   ATP + CoA + Acetate + H+ => PPi + AMP + Acetyl-CoA  (cytosol)
   Genes: (acsA) or (PA2555) or (PA3568) or (acsB)
   Note: PROTEIN_ASSOCIATION: PA3568 or AcsA or AcsB or PA2555
PROTEIN_CLASS: 6.2.1.1
SOURCE: iMO1056|Opt208964
DGR: -20.01
DGR_ERROR: 1.33
KEGG: R00235
METACYC: ACETATE--COA-LIGASE-RXN.c
BIGG: ACS|ACS1|ACSr
IMO1056: ACS
KEGG_PATHWAY: Glycolysis / Gluconeogenesis|Methane metabolism|Carbon fixation pathways in prokaryotes
METACYC_PATHWAY: ACETATEUTIL-PWY|Alcohol-Degradation|Amino-Acid-Degradation|CARBOXYLATES-DEG|Degradation|Ethanol-Degradation|GLUDEG-II-PWY|GLUTAMATE-DEG|PWY-6672|PWY0-1313|PWY66-161|PWY66-162|PWY66-21|SECONDARY-METABOLITE-DEGRADATION|TERPENOID-DEG
MODELSEED_PATHWAY: Scenario:Pyruvate m

3. L-Malate glyoxylate-lyase (CoA-acetylating), EC 2.3.3.9, 4.1.3.2
   H2O + Acetyl-CoA + Glyoxalate => CoA + H+ + L-Malate  (cytosol)
   Genes: glcB
   Note: PROTEIN_ASSOCIATION: GlcB
PROTEIN_CLASS: 2.3.3.9
SOURCE: iMO1056|Opt208964
DGR: 8.97
DGR_ERROR: 1.26
KEGG: R00472
METACYC: MALSYN-RXN.c
BIGG: DAL7|MALS|MLS1
IMO1056: MALS
KEGG_PATHWAY: Pyruvate metabolism|Glyoxylate and dicarboxylate metabolism
METACYC_PATHWAY: Alcohol-Degradation|CARBOXYLATES-DEG|Degradation|Energy-Metabolism|GLYCOL-GLYOXDEG-PWY|GLYCOLYSIS-TCA-GLYOX-BYPASS|GLYCOLYSIS-VARIANTS|GLYOXDEG-PWY|GLYOXYLATE-BYPASS|Glycolate-Degradation|P105-PWY|PWY-561|PWY-6728|PWY-6969|TCA-GLYOX-BYPASS|TCA-VARIANTS
MODELSEED_PATHWAY: Scenario:Glyoxylate bypass/AcetylCoA and Glyoxylate to Oxaloacetat

4. (S)-Malate:NADP+ oxidoreductase(oxaloacetate-decarboxylating), EC 1.1.1.40
   NADP + L-Malate => NADPH + CO2 + Pyruvate  (cytosol)
   Genes: PA5046
   Note: PROTEIN_ASSOCIATION: PA5046
PROTEIN_CLASS: 1.1.1.40
SOURCE: iMO1056|Opt208964
DGR: 1.32
DGR_ERROR: 1.22
KEGG: R00216
METACYC: MALIC-NADP-RXN.c
BIGG: ME2
IMO1056: ME2
KEGG_PATHWAY: Pyruvate metabolism|Carbon fixation in photosynthetic organisms
METACYC_PATHWAY: Biosynthesis|CARBO-BIOSYNTHESIS|Carbohydrates-Biosynthesis|Energy-Metabolism|GLUCONEO-PWY|Gluconeogenesis|PWY-241|Photosynthesis
MODELSEED_PATHWAY: Scenario:Pyruvate metabolism I/ anaplerotic reactions, PEP/Phosphoenolpyruvate to Oxaloacetate;Scenario:Pyruvate metabolism I/ anaplerotic reactions, PEP/Malate to Pyruvate;Scenario:Pyruvate 

5. ATP:pyruvate,water phosphotransferase, EC 2.7.9.2
   H2O + ATP + Pyruvate => Phosphate + AMP + Phosphoenolpyruvate + H+  (cytosol)
   Genes: ppsA
   Note: PROTEIN_ASSOCIATION: PpsA
PROTEIN_CLASS: 2.7.9.2
SOURCE: iMO1056|Opt208964
DGR: -21.27
DGR_ERROR: 0.99
KEGG: R00199
METACYC: PEPSYNTH-RXN.c
BIGG: PPS
IMO1056: PPS
KEGG_PATHWAY: Pyruvate metabolism|Methane metabolism|Carbon fixation pathways in prokaryotes
METACYC_PATHWAY: ANAEROFRUCAT-PWY|Autotrophic-CO2-Fixation|Biosynthesis|C1-COMPOUNDS|CARBO-BIOSYNTHESIS|CARBOXYLATES-DEG|CO2-Fixation|Carbohydrates-Biosynthesis|Carbohydrates-Degradation|Degradation|Energy-Metabolism|Fermentation|GLUCONEO-PWY|GLYCOLYSIS|GLYCOLYSIS-E-D|GLYCOLYSIS-TCA-GLYOX-BYPASS|GLYCOLYSIS-VARIANTS|Gluconeogenesis|P23-PWY|P44

6. Orthophosphate:oxaloacetate carboxyl-lyase (phosphorylating), EC 4.1.1.31
   H2O + CO2 + Phosphoenolpyruvate => Phosphate + Oxaloacetate + 2 H+  (cytosol)
   Genes: ppc
   Note: PROTEIN_ASSOCIATION: Ppc
PROTEIN_CLASS: 4.1.1.31
SOURCE: iMO1056|Opt208964
DGR: -3
DGR_ERROR: 1.08
KEGG: R00345
METACYC: null
BIGG: PPC
IMO1056: PPC
KEGG_PATHWAY: Pyruvate metabolism|Methane metabolism|Carbon fixation in photosynthetic organisms|Carbon fixation pathways in prokaryotes
METACYC_PATHWAY: null
MODELSEED_PATHWAY: Scenario:Pyruvate metabolism I/ anaplerotic reactions, PEP/Malate to Pyruvate;Scenario:Fermentations/ Mixed acid/Pyruvate to Ethanol and Formate;Scenario:Pyruvate metabolism I/ anaplerotic reactions, PEP/Oxaloacetate to Pyruvate;Scenario:Pyruvate metabolism I/ anaplerotic 

7. Oxaloacetate carboxy-lyase, EC 1.1.1.38, 1.1.1.40, 4.1.1.112
   Oxaloacetate + H+ => CO2 + Pyruvate  (cytosol)
   Genes: PA4872
   Note: PROTEIN_ASSOCIATION: PA4872
PROTEIN_CLASS: 4.1.1.3
SOURCE: iMO1056
DGR: -4.9
DGR_ERROR: 0.53
KEGG: R00217
METACYC: OXALODECARB-RXN.c
BIGG: OAADC|OXDE
IMO1056: OXDE
KEGG_PATHWAY: Pyruvate metabolism
METACYC_PATHWAY: AROMATIC-COMPOUNDS-DEGRADATION|Degradation|METHYLGALLATE-DEGRADATION-PWY|P184-PWY|PWY-6338|PWY-6339|Protocatechuate-Degradation
MODELSEED_PATHWAY: Scenario:Pyruvate metabolism I/ anaplerotic reactions, PEP/Phosphoenolpyruvate to Oxaloacetate;Scenario:Pyruvate metabolism I/ anaplerotic reactions, PEP/Malate to Pyruvate;Scenario:Pyruvate metabolism I/ anaplerotic reactions, PEP/Pyruva

8. pyruvate:NAD+ 2-oxidoreductase (CoA-acetylating), EC 1.2.1.-, 1.2.1.M10, 1.2.4.1
   NAD + CoA + Pyruvate => NADH + CO2 + Acetyl-CoA  (cytosol)
   Genes: (lpdG and PA3415 and aceE) or (lpdG and PA4152 and aceE) or (lpdG and aceE and aceF) or (lpdV and PA3415 and aceE) or (lpdV and PA4152 and aceE) or (lpdV and aceE and aceF) or (PA3415 and lpd3 and aceE) or (PA4152 and lpd3 and aceE) or (lpd3 and aceE and aceF) or (lpdG and PA3415 and PA3416 and PA3417) or (lpdG and PA3415 and PA3416 and PA4150) or (lpdG and PA3415 and PA3417 and acoB) or (lpdG and PA3415 and PA4150 and acoB) or (lpdG and PA3416 and PA3417 and PA4152) or (lpdG and PA3416 and PA3417 and aceF) or (lpdG and PA3416 and PA4150 and PA4152) or (lpdG and PA3416 and PA4150 and aceF) or (lpdG and PA3417 and acoB and PA4152) or (lpdG and PA3417 and acoB and aceF) or (lpdG and PA4150 and acoB and PA4152) or (lpdG and PA4150 and acoB and aceF) or (lpdV and PA3415 and PA3416 and PA3417) or (lpdV and PA3415 and PA3416 and PA4150) or (lpdV and PA3415 and PA3417 and acoB) or (lpdV and PA3415 and PA4150 and acoB) or (lpdV and PA3416 and PA3417 and PA4152) or (lpdV and PA3416 and PA3417 and aceF) or (lpdV and PA3416 and PA4150 and PA4152) or (lpdV and PA3416 and PA4150 and aceF) or (lpdV and PA3417 and acoB and PA4152) or (lpdV and PA3417 and acoB and aceF) or (lpdV and PA4150 and acoB and PA4152) or (lpdV and PA4150 and acoB and aceF) or (PA3415 and PA3416 and PA3417 and lpd3) or (PA3415 and PA3416 and PA4150 and lpd3) or (PA3415 and PA3417 and acoB and lpd3) or (PA3415 and PA4150 and acoB and lpd3) or (PA3416 and PA3417 and PA4152 and lpd3) or (PA3416 and PA3417 and lpd3 and aceF) or (PA3416 and PA4150 and PA4152 and lpd3) or (PA3416 and PA4150 and lpd3 and aceF) or (PA3417 and acoB and PA4152 and lpd3) or (PA3417 and acoB and lpd3 and aceF) or (PA4150 and acoB and PA4152 and lpd3) or (PA4150 and acoB and lpd3 and aceF)
   Note: PROTEIN_ASSOCIATION: (AceE or ((PA3417 or PA4150) and (PA3416 or AcoB))) and (PA3415 or AceF or PA4152) and (LpdV or Lpd3 or LpdG)
PROTEIN_CLASS: 1.2.1.-
SOURCE: iMO1056
DGR: -8.14
DGR_ERROR: 1.6
KEGG: R00209
METACYC: PYRUVDEH-RXN.c
BIGG: PDH
IMO1056: PDH
KEGG_PATHWAY: null
METACYC_PATHWAY: ANAEROBIC-RESPIRATION|ANARESP1-PWY|Energy-Metabolism|Fermentation|GLYCOLYSIS-TCA-GLYOX-BYPASS|GLYCOLYSIS-VARIANTS|P41-PWY|PWY-5482|PWY-5537|PWY-6886|Pyruvate-Degradation|Respiration|TCA-VARIANTS
MODELSEED_PATHWAY: null
REFERENCES: null

9. Acetoin dehydrogenase, EC 2.3.1.190
   NAD + CoA + ACTN <=> NADH + Acetyl-CoA + H+ + Acetaldehyde  (cytosol)
   Genes: PA4150 and acoB and PA4152
   Note: PROTEIN_ASSOCIATION: PA4150 and AcoB and PA4152
PROTEIN_CLASS: 2.3.1.190
SOURCE: Opt208964
DGR: 0.62
DGR_ERROR: 1.6
KEGG: R09524
METACYC: RXN-9718.c.cornexp.ACETOIN
BIGG: null
IMO1056: null
KEGG_PATHWAY: null
METACYC_PATHWAY: Carbohydrates-Degradation|Degradation|PWY-6028
MODELSEED_PATHWAY: null
REFERENCES: null

10. Ethanol:NAD+ oxidoreductase, EC 1.1.1.1, 1.1.1.71
   NAD + Ethanol <=> NADH + H+ + Acetaldehyde  (cytosol)
   Genes: (adhC) or (adhA)
   Note: PROTEIN_ASSOCIATION: AdhC or AdhA
PROTEIN_CLASS: 1.1.1.1
SOURCE: Opt208964
DGR: 5.78
DGR_ERROR: 1.26
KEGG: R00754
METACYC: ALCOHOL-DEHYDROG-RXN.c|ALCOHOL-DEHYDROGENASE-NADP+-RXN.c.metaexp.ACETALD_ETOH_NAD_NADH
BIGG: ADH1|ADH2|ADH4|ADH5|ALCD1|ALCD2if|ALCD2ir|ALCD2m|ALCD2x|SFA1_2
IMO1056: null
KEGG_PATHWAY: Glycolysis / Gluconeogenesis
METACYC_PATHWAY: Alcohol-Degradation|Biosynthesis|CARBOXYLATES-DEG|Carbohydrates-Biosynthesis|Carbohydrates-Degradation|Degradation|ETOH-ACETYLCOA-ANA-PWY|Energy-Metabolism|Ethanol-Degradation|FERMENTATION-PWY|Fermentation|Other-Degradation|P122-PWY|P161-PWY|P441-

11. Acetaldehyde:NAD+ oxidoreductase (CoA-acetylating) (cytoplasm), EC 1.2.1.10
   NAD + CoA + Acetaldehyde => NADH + Acetyl-CoA + H+  (cytosol)
   Genes: (PA0219) or (PA0366) or (PA0747) or (PA1027) or (PA1601) or (PA2125) or (PA2217) or (PA2378) or (PA3504) or (PA4073) or (PA4189) or (PA4899) or (PA5312)
   Note: PROTEIN_ASSOCIATION: PA0219 or PA0366 or PA0747 or PA1027 or PA1601 or PA2125 or PA2217 or PA2378 or PA3504 or PA4073 or PA4189 or PA4899 or PA5312
PROTEIN_CLASS: 1.2.1.10
SOURCE: Opt208964
DGR: -4.7
DGR_ERROR: 1.6
KEGG: R00228
METACYC: ACETALD-DEHYDROG-RXN.c
BIGG: ACALD|ACALDi
IMO1056: null
KEGG_PATHWAY: Benzoate degradation|Pyruvate metabolism|Dioxin degradation|Xylene degradation
METACYC_PATHWAY: 2-Aminoethylphosphonate-Degradation|AROMATIC-COMPOUNDS-DEGRADATION|Alcohol-Degradation|Amino-Acid-Biosynthesis|Amino-Acid-Degradation|Benzoate-Degradation|Biosynthesis|CARBOXYLATES-DEG|Catechol-Deg

12. Acetaldehyde:NAD+ oxidoreductase (cytoplasm), EC 1.2.1.3, 1.2.1.5
   H2O + NAD + Acetaldehyde => NADH + Acetate + 2 H+  (cytosol)
   Genes: (PA0219) or (PA0366) or (PA0747) or (PA1027) or (PA1601) or (PA2125) or (PA2217) or (PA2378) or (PA3504) or (PA4073) or (PA4189) or (PA4899) or (PA5312)
   Note: PROTEIN_ASSOCIATION: PA0219 or PA0366 or PA0747 or PA1027 or PA1601 or PA2125 or PA2217 or PA2378 or PA3504 or PA4073 or PA4189 or PA4899 or PA5312
PROTEIN_CLASS: 1.2.1.10
SOURCE: iMO1056|Opt208964
DGR: -11.99
DGR_ERROR: 1.36
KEGG: R00710
METACYC: ALDEHYDE-DEHYDROGENASE-NADORNOP+-RXN.c.metaexp.ACET_ACETALD_NAD_NADH|RXN66-3.c
BIGG: ALD2|ALD3|ALDD2x|ALDD2xr
IMO1056: ALDD2x
KEGG_PATHWAY: Glycolysis / Gluconeogenesis|Pyruvate metabolism
METACYC_PATHWAY: Alcohol-Degradation|Degradation|Ethanol-Degradation|PWY66-161|PWY66-162|PWY66-21
MODELSEED_PATHWAY: Scenario:Pyruvate metabolism II/ acetyl-CoA, a

13. (R)-Lactate:NAD+ oxidoreductase, EC 1.1.1.28
   NAD + D-Lactate <=> NADH + Pyruvate + H+  (cytosol)
   Genes: ldhA
   Note: PROTEIN_ASSOCIATION: LdhA
PROTEIN_CLASS: 1.1.1.28
SOURCE: iMO1056|Opt208964
DGR: 6.22
DGR_ERROR: 1.1
KEGG: R00704
METACYC: DLACTDEHYDROGNAD-RXN.c
BIGG: LDH_D|LDH_Dir
IMO1056: LDH_D
KEGG_PATHWAY: Pyruvate metabolism
METACYC_PATHWAY: ALACAT2-PWY|ALANINE-DEG|Amino-Acid-Degradation|Antibiotic-Resistance|Biosynthesis|Carbohydrates-Degradation|Cell-Structure-Biosynthesis|Cell-Wall-Biosynthesis|Degradation|Detoxification|Energy-Metabolism|FERMENTATION-PWY|Fermentation|P122-PWY|PROPFERM-PWY|PWY-5494|PWY-6454|PWY-6901|Pyruvate-Degradation|Sugars-And-Polysaccharides|Vancomycin-Resistnace|Xylose-Degradat

14. pyruvate oxidase, EC 1.2.2.2, 1.2.5.1
   H2O + Pyruvate + Ubiquinone-8 => CO2 + Acetate + Ubiquinol-8  (cytosol)
   Genes: (PA2108) or (poxB)
   Note: PROTEIN_ASSOCIATION: PA2108 or PoxB
PROTEIN_CLASS: 1.2.5.1
SOURCE: Opt208964
DGR: -32.87
DGR_ERROR: 2.79
KEGG: null
METACYC: RXN-11496.c.metaexp.CPD-9956_UBIQUINONE-8
BIGG: POX
IMO1056: POX
KEGG_PATHWAY: null
METACYC_PATHWAY: Electron-Transfer|Energy-Metabolism|PYRUVOX-PWY
MODELSEED_PATHWAY: null
REFERENCES: null

15. Glycolate:NADP+ oxidoreductase, EC 1.1.1.26, 1.1.1.79
   NADPH + Glyoxalate + H+ <=> NADP + Glycolate  (cytosol)
   Genes: PA3896
   Note: PROTEIN_ASSOCIATION: PA3896
PROTEIN_CLASS: 1.1.1.79
SOURCE: Opt208964
DGR: 7.68
DGR_ERROR: 1.09
KEGG: R00465
METACYC: GLYOXYLATE-REDUCTASE-NADP+-RXN.c
BIGG: GLYCLTDy|GLYCLTDyr
IMO1056: null
KEGG_PATHWAY: Glyoxylate and dicarboxylate metabolism
METACYC_PATHWAY: null
MODELSEED_PATHWAY: Scenario:Glycolate, glyoxylate interconversions/Phosphoglycolate to Glyoxylate;Scenario:Glycolate, glyoxylate interconversions/Glycoaldehyde to Glyoxylate
REFERENCES: null

16. 3-Phospho-D-glyceroyl phosphate phosphohydrolase, EC 3.6.1.7
   H2O + 1,3-Bisphospho-D-glycerate => Phosphate + 2 H+ + 3-Phosphoglycerate  (cytosol)
   Genes: PA0954
   Note: PROTEIN_ASSOCIATION: PA0954
PROTEIN_CLASS: 3.6.1.7
SOURCE: Opt208964
DGR: 0.08
DGR_ERROR: 0.75
KEGG: R01515
METACYC: null
BIGG: ACYP
IMO1056: null
KEGG_PATHWAY: null
METACYC_PATHWAY: null
MODELSEED_PATHWAY: null
REFERENCES: null

17. alcohol dehydrogenase (ethanol, ubq8)
   Ethanol + Ubiquinone-8 => Acetaldehyde + Ubiquinol-8  (cytosol)
   Genes: (PA2119) or (PA2158) or (PA2188) or (PA2275) or (adhC) or (PA4097) or (adhA)
   Note: PROTEIN_ASSOCIATION: PA2119 or PA2158 or PA2188 or PA2275 or AdhC or PA4097 or AdhA
PROTEIN_CLASS: 1.1.5.5
SOURCE: iMO1056
DGR: 156.88
DGR_ERROR: 4.08465
KEGG: null
METACYC: null
BIGG: null
IMO1056: ALCDUBQ8
KEGG_PATHWAY: null
METACYC_PATHWAY: null
MODELSEED_PATHWAY: null
REFERENCES: null

18. alcohol dehydrogenase, forward rxn (ethanol -> acetaldehyde), EC 1.1.2.8
   Ethanol + Pyrroloquinoline-quinone => Acetaldehyde + PQQH2  (cytosol)
   Genes: exaA
   Note: PROTEIN_ASSOCIATION: ExaA
PROTEIN_CLASS: 1.1.2.8
SOURCE: Curation
DGR: -9.02
DGR_ERROR: 0.71
KEGG: R05198
METACYC: null
BIGG: ALCDkt
IMO1056: null
KEGG_PATHWAY: Glycolysis / Gluconeogenesis
METACYC_PATHWAY: null
MODELSEED_PATHWAY: null
REFERENCES: null

19. (S)-lactaldehyde:NAD+ oxidoreductase (cytoplasm), EC 1.2.1.-, 1.2.1.21, 1.2.1.22
   H2O + NAD + L-Lactaldehyde <=> NADH + 2 H+ + L-Lactate  (cytosol)
   Genes: (PA0219) or (PA0366) or (PA0747) or (PA1027) or (PA1601) or (PA2125) or (PA2217) or (PA2378) or (PA3504) or (PA4073) or (PA4189) or (PA4899) or (PA5312)
   Note: PROTEIN_ASSOCIATION: PA0219 or PA0366 or PA0747 or PA1027 or PA1601 or PA2125 or PA2217 or PA2378 or PA3504 or PA4073 or PA4189 or PA4899 or PA5312
PROTEIN_CLASS: 1.2.1.22
SOURCE: iMO1056
DGR: -9.8
DGR_ERROR: 1.18
KEGG: R01446
METACYC: ALDEHYDE-DEHYDROGENASE-NADORNOP+-RXN.c.metaexp.L-LACTATE_LACTALD_NAD_NADH|LACTALDDEHYDROG-RXN.c|RXN-12166.c
BIGG: LCAD|LCADi|LCADm
IMO1056: LCAD
KEGG_PATHWAY: Pyruvate metabolism
METACYC_PATHWAY: Aldehyde-Degradation|Carbohydrates-Degradation|Degradation|Detoxification|Energy-Metabolism|FUC-RHAMCAT-PWY|L-rhamnose-Degradation|Lactaldehyde-Degradation|METHGLYUT-PW

20. (S)-Lactate:ferricytochrome-c 2-oxidoreductase, EC 1.1.2.3
   2 Cytochrome c3+ + L-Lactate => Pyruvate + 2 H+ + 2 Cytochrome c2+  (cytosol)
   Genes: (lldA) or (lldD)
   Note: PROTEIN_ASSOCIATION: LldA or LldD
PROTEIN_CLASS: 1.1.2.3
SOURCE: Opt208964
DGR: -8.58
DGR_ERROR: 0.32
KEGG: R00196
METACYC: null
BIGG: L-LACD|L-LACDm|L_LACD
IMO1056: null
KEGG_PATHWAY: Pyruvate metabolism
METACYC_PATHWAY: null
MODELSEED_PATHWAY: Scenario:Lactate utilization/Lactate to Pyruvate
REFERENCES: null

21. L-Lactate dehydrogenase (ubiquinone), EC 1.1.2.3
   L-Lactate + Ubiquinone-8 => Pyruvate + Ubiquinol-8  (cytosol)
   Genes: (lldA) or (lldD)
   Note: PROTEIN_ASSOCIATION: LldA or LldD
PROTEIN_CLASS: 1.1.2.3
SOURCE: Opt208964
DGR: -11.22
DGR_ERROR: 2.64
KEGG: null
METACYC: L-LACTDEHYDROGFMN-RXN.c.chlamyexp.CPD-9956_UBIQUINONE-8
BIGG: L-LACD2|L_LACD2
IMO1056: L-LACD2
KEGG_PATHWAY: null
METACYC_PATHWAY: null
MODELSEED_PATHWAY: null
REFERENCES: null

22. L-Lactate dehydrogenase (menaquinone), EC 1.1.2.3
   L-Lactate + Menaquinone 8 => Pyruvate + Menaquinol 8  (cytosol)
   Genes: (lldA) or (lldD)
   Note: PROTEIN_ASSOCIATION: LldA or LldD
PROTEIN_CLASS: 1.1.2.3
SOURCE: Opt208964
DGR: 153.23
DGR_ERROR: 4.2
KEGG: null
METACYC: null
BIGG: L-LACD3|L_LACD3
IMO1056: null
KEGG_PATHWAY: null
METACYC_PATHWAY: null
MODELSEED_PATHWAY: null
REFERENCES: null

23. Lactamidase
   H2O + D,L-lactamide => NH3 + L-Lactate  (cytosol)
   Genes: (PA0202) or (PA0704) or (amiE) or (PA4163) or (PA4342)
   Note: PROTEIN_ASSOCIATION: PA0202 or PA0704 or AmiE or PA4163 or PA4342
PROTEIN_CLASS: 3.5.1.4
SOURCE: Curation
DGR: 0
DGR_ERROR: 2
KEGG: null
METACYC: null
BIGG: null
IMO1056: null
KEGG_PATHWAY: null
METACYC_PATHWAY: null
MODELSEED_PATHWAY: null
REFERENCES: null

24. S-(2-Hydroxyacyl)glutathione hydrolase, EC 3.1.2.6
   H2O + (R)-S-Lactoylglutathione => GSH + H+ + D-Lactate  (cytosol)
   Genes: PA1813
   Note: PROTEIN_ASSOCIATION: PA1813
PROTEIN_CLASS: 3.1.2.6
SOURCE: Opt208964
DGR: -5.76
DGR_ERROR: 1.21
KEGG: R01736
METACYC: GLYOXII-RXN.c
BIGG: GLYOX
IMO1056: null
KEGG_PATHWAY: Pyruvate metabolism
METACYC_PATHWAY: Aldehyde-Degradation|Degradation|Detoxification|METHGLYUT-PWY|Methylglyoxal-Detoxification|PWY-5386
MODELSEED_PATHWAY: Scenario:Methylglyoxal Metabolism/GlyceroneP to Methylglyoxal;Scenario:Methylglyoxal Metabolism/Methylglyoxal to Lactate
REFERENCES: null

25. (R)-S-Lactoylglutathione methylglyoxal-lyase (isomerizing), EC 4.4.1.5
   GSH + 2-Oxopropanal <=> (R)-S-Lactoylglutathione  (cytosol)
   Genes: (gloA2) or (gloA1) or (gloA3)
   Note: PROTEIN_ASSOCIATION: GloA2 or GloA1 or GloA3
PROTEIN_CLASS: 4.4.1.5
SOURCE: iMO1056|Opt208964
DGR: 10.27
DGR_ERROR: 1.12
KEGG: R02530
METACYC: GLYOXI-RXN.c
BIGG: GLO1|LGTHL
IMO1056: LGTHL
KEGG_PATHWAY: Pyruvate metabolism
METACYC_PATHWAY: Aldehyde-Degradation|Degradation|Detoxification|METHGLYUT-PWY|Methylglyoxal-Detoxification|PWY-5386
MODELSEED_PATHWAY: Scenario:Methylglyoxal Metabolism/GlyceroneP to Methylglyoxal;Scenario:Methylglyoxal Metabolism/Methylglyoxal to Lactate
REFERENCES: null

Subsystem: Pyruvate metabolism